1382926.3 (emmamglass/PATHGENN): genome-scale metabolic model of Helicobacter pylori oki828
File 1382926.3.sbml in the GitHub repository emmamglass/PATHGENN.

The model has 757 reactions, 851 metabolites and 454 genes. Metabolites by compartment: cytosol 813, extracellular 38.
The model file names no subsystems; reactions are grouped by the subsystem or pathway that their identifiers have in BiGG, VMH, KEGG or MetaCyc, so a group may be only a fragment of its pathway.

Subsystems (reactions, genes):
- Reactions with no subsystem: 71, 61
- Purine metabolism: 58, 40
- Exchange and demand reactions: 43, 0
- Pyrimidine metabolism: 41, 33
- Fatty acid biosynthesis: 40, 11
- Transport: 36, 0
- Lipopolysaccharide biosynthesis: 19, 18
- Ubiquinone and other terpenoid-quinone biosynthesis: 19, 12
- Cysteine and methionine metabolism: 18, 24
- Arginine and proline metabolism: 18, 15
- Glycine, serine and threonine metabolism: 18, 17
- Phenylalanine, tyrosine and tryptophan biosynthesis: 18, 21
- Glycolysis / Gluconeogenesis: 16, 20
- Folate biosynthesis: 16, 14
- Amino sugar and nucleotide sugar metabolism: 16, 12
- Glycerophospholipid metabolism: 15, 10
- Alanine, aspartate and glutamate metabolism: 14, 14
- Porphyrin and chlorophyll metabolism: 14, 15
- Pentose phosphate pathway: 14, 14
- Nicotinate and nicotinamide metabolism: 10, 11
- Terpenoid backbone biosynthesis: 10, 9
- Lysine biosynthesis: 10, 12
- Thiamine metabolism: 10, 9
- Pantothenate and CoA biosynthesis: 10, 7
- Glutathione metabolism: 9, 5
- Riboflavin metabolism: 8, 6
- Citrate cycle (TCA cycle): 7, 8
- Propanoate metabolism: 7, 8
- Fructose and mannose metabolism: 7, 7
- Valine, leucine and isoleucine degradation: 7, 2
- Peptidoglycan biosynthesis: 6, 8
- Pyruvate metabolism: 6, 6
- Phenylalanine metabolism: 6, 6
- Biotin metabolism: 6, 5
- Selenocompound metabolism: 6, 13
- Glyoxylate and dicarboxylate metabolism: 6, 11
- Methane metabolism: 5, 5
- One carbon pool by folate: 5, 4
- Valine, leucine and isoleucine biosynthesis: 5, 1
- Aminobenzoate degradation: 4, 5
- Vitamin B6 metabolism: 4, 4
- Nitrogen metabolism: 4, 6
- Starch and sucrose metabolism: 4, 3
- Drug metabolism - other enzymes: 4, 4
- Glycerolipid metabolism: 3, 4
- Ether lipid metabolism: 3, 2
- Taurine and hypotaurine metabolism: 3, 3
- Nitrotoluene degradation: 3, 2
- D-Glutamine and D-glutamate metabolism: 3, 4
- Monoterpenoid biosynthesis: 3, 1
- Drug metabolism - cytochrome P450: 3, 1
- superpathway of phospholipid biosynthesis I (bacteria): 3, 0
- Lysine degradation: 3, 0
- beta-Alanine metabolism: 2, 3
- Tryptophan metabolism: 2, 4
- molybdenum cofactor biosynthesis: 2, 4
- Cyanoamino acid metabolism: 2, 3
- Phenylpropanoid biosynthesis: 2, 1
- Sulfur metabolism: 2, 2
- D-Alanine metabolism: 2, 2
- Streptomycin biosynthesis: 2, 2
- Aminoacyl-tRNA biosynthesis: 2, 3
- Carbon fixation in photosynthetic organisms: 2, 2
- Chloroalkane and chloroalkene degradation: 2, 2
- Naphthalene degradation: 2, 1
- Fatty Acid Degradation: 2, 2
- Tyrosine metabolism: 2, 1
- beta-alanine biosynthesis II: 1, 1
- Biosynthesis of unsaturated fatty acids: 1, 2
- Styrene degradation: 1, 2
- Synthesis and degradation of ketone bodies: 1, 3
- cyanate degradation: 1, 4
- trehalose degradation I (low osmolarity): 1, 1
- Kdo transfer to lipid IVA III (Chlamydia): 1, 3
- Glycosphingolipid biosynthesis - ganglio series: 1, 1
- Galactose metabolism: 1, 1
- superpathway of seleno-compound metabolism: 1, 1
- Sphingolipid metabolism: 1, 1
- Steroid hormone biosynthesis: 1, 1
- Pentose and glucuronate interconversions: 1, 1
- benzoyl-CoA degradation I (aerobic): 1, 1
- Inositol phosphate metabolism: 1, 1
- Limonene and pinene degradation: 1, 1
- enterobacterial common antigen biosynthesis: 1, 1
- S-methyl-5'-thioadenosine degradation III: 1, 1
- base-degraded thiamine salvage: 1, 1
- Benzoate degradation: 1, 1
- Xylene degradation: 1, 1
- Biosynthesis of ansamycins: 1, 1
- superpathway of (Kdo)2-lipid A biosynthesis: 1, 1
- Metabolism of xenobiotics by cytochrome P450: 1, 1
- Retinol metabolism: 1, 1
- Fatty acid elongation: 1, 1
- L-lysine fermentation to acetate and butanoate: 1, 0
- pyruvate fermentation to ethanol II: 1, 0
- L-arginine degradation VII (arginase 3 pathway): 1, 0
- Toluene degradation: 1, 0
- iron reduction and absorption: 1, 0
- vanillin biosynthesis I: 1, 0

Biomass reaction Biomass Reaction: 0.4 Protein biosynthesis + 0.15 RNA transcription + 0.05 DNA replication + 0.05 Lipid + 0.2 Cofactor Pool + 20 H2O + 20 ATP => Biomass + 20 ADP + 20 Phosphate